Reactions with no subsystem in Brevundimonas naejangsanensis (part 2 of 2)
Subsystem of Brevundimonas-naejangsanensis (paromita98/RECONSTRUCTION-OF-GENOME-SCALE-METABOLIC-MODEL), a genome-scale metabolic model of Brevundimonas naejangsanensis. It holds 275 reactions and 64 genes.

122. TRANS-RXNAVI-26716.ce
   GTP [cytosol] + H+ [extracellular space] → H+ [cytosol] + GTP [extracellular space]
   Genes: NZ_CP032707_1_243442_242183

123. H2Ot5
   H2O [extracellular space] ⇌ H2O [cytosol]

124. Ammonia transport via diffusion
   NH3 [extracellular space] ⇌ NH3 [cytosol]

125. CO2 transporter via diffusion
   CO2 [extracellular space] ⇌ CO2 [cytosol]

126. O2 transport via diffusion
   O2 [extracellular space] ⇌ O2 [cytosol]

127. 5-Methylthio-D-ribose transport in/out via proton symport
   H+ [extracellular space] + 5-Methylthio-D-ribose [extracellular space] ⇌ H+ [cytosol] + 5-Methylthio-D-ribose [cytosol]

128. propionate transp or t in via proton symp or t, EC 2.A.20.-.-
   H+ [extracellular space] + Propionate [extracellular space] ⇌ H+ [cytosol] + Propionate [cytosol]

129. Urea transport via facilitate diffusion
   Urea [extracellular space] ⇌ Urea [cytosol]

130. (R)-Propane-1,2-diol transport via diffusion (extracellular to periplasm)
   (R)-1,2-Propanediol [cytosol] ⇌ (R)-1,2-Propanediol [extracellular space]

131. (S)-Propane-1,2-diol transport via diffusion (extracellular to periplasm)
   1,2-Propanediol [cytosol] ⇌ 1,2-Propanediol [extracellular space]

132. acetaldehyde transport via diffusion (extracellular to periplasm)
   Acetaldehyde [cytosol] ⇌ Acetaldehyde [extracellular space]

133. Cyanide transport via diffusion (extracellular to periplasm)
   HCN [cytosol] ⇌ HCN [extracellular space]

134. Dimethyl sulfoxide transport via diffusion (extracellular to periplasm)
   DMSO [cytosol] ⇌ DMSO [extracellular space]

135. Dimethyl sulfide transport via diffusion (extracellular to periplasm)
   Methyl sulfide [cytosol] ⇌ Methyl sulfide [extracellular space]

136. ethanol transport via diffusion (extracellular to periplasm)
   Ethanol [cytosol] ⇌ Ethanol [extracellular space]

137. formaldehyde transport via diffusion (extracellular to periplasm)
   Formaldehyde [cytosol] ⇌ Formaldehyde [extracellular space]

138. Glyceraldehyde transport via diffusion (extracellular to periplasm)
   D-Glyceraldehyde [cytosol] ⇌ D-Glyceraldehyde [extracellular space]

139. hydrogen peroxide transport via diffusion (external)
   H2O2 [cytosol] ⇌ H2O2 [extracellular space]

140. hydrogen transport via diffusion (extracellular to periplasm)
   H2 [cytosol] ⇌ H2 [extracellular space]

141. Indole transport via diffusion (extracellular to periplasm)
   indol [cytosol] ⇌ indol [extracellular space]

142. molybdate transport via diffusion (extracellular to periplasm)
   Molybdate [cytosol] ⇌ Molybdate [extracellular space]

143. nitrious oxide transport via diffusion (extracellular to periplasm)
   Nitrous oxide [cytosol] ⇌ Nitrous oxide [extracellular space]

144. nitric oxide transport via diffusion (extracellular to periplasm)
   NO [cytosol] ⇌ NO [extracellular space]

145. propanal transport via diffusion (extracellular to periplasm)
   Propanal [cytosol] ⇌ Propanal [extracellular space]

146. Trimethylamine N-oxide transport via diffusion (extracellular to periplasm)
   (CH3)3NO [cytosol] ⇌ (CH3)3NO [extracellular space]

147. Methanethiol Transport
   MTTL [extracellular space] ⇌ MTTL [cytosol]

148. Methane Transport
   Methane [extracellular space] ⇌ Methane [cytosol]

149. CO transporter via diffusion
   H+ [extracellular space] + CO [cytosol] ⇌ H+ [cytosol] + CO [extracellular space]

150. Methanol diffusion
   Methanol [extracellular space] ⇌ Methanol [cytosol]

151. Nitrogen exchange, diffusion
   N2 [extracellular space] ⇌ N2 [cytosol]

152. Ex16
   hn [extracellular space] ⇌ hn [cytosol]

153. TrnRxn_cpd03662
   n-Butanol [cytosol] ⇌ n-Butanol [extracellular space]

154. Acetone diffusion
   Acetone [cytosol] ⇌ Acetone [extracellular space]

155. rxn90023_c0
   1,3-Propanediol [cytosol] ⇌ 1,3-Propanediol [extracellular space]

156. Butyrate transport via proton symport, reversible
   H+ [extracellular space] + Butyrate [extracellular space] ⇌ H+ [cytosol] + Butyrate [cytosol]

157. Indole-3-Propionate transport
   H+ [cytosol] + 3-(1H-indol-3-yl)propanoate [cytosol] ⇌ H+ [extracellular space] + 3-(1H-indol-3-yl)propanoate [extracellular space]

158. 3-phenylpropionate transport via proton symport, reversible (periplasm)
   H+ [extracellular space] + Phenylpropanoate [extracellular space] ⇌ H+ [cytosol] + Phenylpropanoate [cytosol]

159. Phloretate-transport
   H+ [cytosol] + Phloretate [cytosol] ⇌ H+ [extracellular space] + Phloretate [extracellular space]

160. Adenosine 3',5'-bisphosphate 3'-phosphohydrolase, EC 3.1.3.7
   H2O + Adenosine 3-5-bisphosphate → Phosphate + AMP  (cytosol)

161. L-arogenate hydro-lyase (decarboxylating; L-phenylalanine-forming), EC 4.2.1.51, 4.2.1.91
   H+ + Pretyrosine → H2O + CO2 + L-Phenylalanine  (cytosol)

162. PHEt6, EC 2.A.3.1.-
   H+ [extracellular space] + L-Phenylalanine [extracellular space] ⇌ H+ [cytosol] + L-Phenylalanine [cytosol]

163. L-Proline:NAD+ 5-oxidoreductase, EC 1.5.1.2
   2 H+ + NADH + 1-Pyrroline-5-carboxylate → NAD + L-Proline  (cytosol)

164. Succinyl-CoA:L-homoserine O-succinyltransferase, EC 2.3.1.46
   Succinyl-CoA + L-Homoserine → CoA + O-Succinyl-L-homoserine  (cytosol)

165. (1R,2S)-1-hydroxybutane-1,2,4-tricarboxylate:NAD+ oxidoreductase (decarboxylating), EC 1.1.1.87, 1.1.1.286
   NAD + Homoisocitrate → CO2 + NADH + 2-Oxoadipate  (cytosol)

166. (S)-4-Amino-5-oxopentanoate 4,5-aminomutase, EC 5.4.3.8
   5-Aminolevulinate ⇌ L-Glutamate1-semialdehyde  (cytosol)

167. dTTP:alpha-D-glucose-1-phosphate thymidylyltransferase, EC 2.7.7.24
   Glucose-1-phosphate + TTP ⇌ PPi + dTDPglucose  (cytosol)

168. dTDPglucose 4,6-hydro-lyase, EC 4.2.1.46
   dTDPglucose → H2O + dTDP-4-oxo-6-deoxy-D-glucose  (cytosol)

169. dTDP-6-deoxy-L-mannose:NADP+ 4-oxidoreductase (3,5-epimerizing), EC 1.1.1.-
   NADP + dTDP-rhamnose ⇌ H+ + NADPH + dTDP-4-oxo-6-deoxy-D-glucose  (cytosol)

170. Pantothenate amidohydrolase, EC 3.5.1.22
   H2O + PAN ⇌ beta-Alanine + Pantoate  (cytosol)

171. (R)-Pantoate:NADP+ 2-oxidoreductase, EC 1.1.1.169
   NADP + Pantoate ⇌ H+ + NADPH + 2-Dehydropantoate  (cytosol)

172. 5,10-Methylenetetrahydrofolate:3-methyl-2-oxobutanoate hydroxymethyltransferase, EC 2.1.2.11
   H2O + 5-10-Methylenetetrahydrofolate + 3-Methyl-2-oxobutanoate ⇌ Tetrahydrofolate + 2-Dehydropantoate  (cytosol)

173. Hydroxymethylbilane hydro-lyase(cyclizing), EC 4.2.1.75
   Hydroxymethylbilane ⇌ H2O + UroporphyrinogenIII  (cytosol)

174. S-Adenosyl-L-methionine:uroporphyrin-III C-methyltransferase, EC 2.1.1.107
   2 S-Adenosyl-L-methionine + UroporphyrinogenIII ⇌ H+ + 2 S-Adenosyl-homocysteine + Precorrin 2  (cytosol)

175. S-Adenosyl-L-homocysteine hydrolase, EC 3.3.1.1
   H2O + S-Adenosyl-homocysteine ⇌ Adenosine + Homocysteine  (cytosol)

176. 5-Methyltetrahydrofolate:L-homocysteine S-methyltransferase, EC 2.1.1.13
   Homocysteine + 5-Methyltetrahydrofolate → L-Methionine + Tetrahydrofolate  (cytosol)

177. sirohydrochlorin dehydrogenase
   NADP + Precorrin 2 ⇌ 2 H+ + NADPH + Sirohydrochlorin  (cytosol)

178. 2-Hydroxybutane-1,2,4-tricarboxylate hydro-lyase, EC 4.2.1.114
   Homocitrate ⇌ H2O + cis-Homoaconitate  (cytosol)

179. Homoisocitrate hydro-lyase, EC 4.2.1.114
   Homoisocitrate ⇌ H2O + cis-Homoaconitate  (cytosol)

180. b-ketoacyl synthetase (Iso-C17:0)
   17 H+ + 12 NADPH + 6 Malonyl-CoA + Isovaleryl-CoA → 5 H2O + 6 CO2 + 12 NADP + 7 CoA + fa11  (cytosol)

181. b-ketoacyl synthetase (Anteiso-C17:0)
   17 H+ + 12 NADPH + 6 Malonyl-CoA + 2-Methylbutyryl-CoA → 5 H2O + 6 CO2 + 12 NADP + 7 CoA + fa12  (cytosol)

182. manganese transport in via proton antiport, EC 2.A.55.-.-
   2 H+ [cytosol] + Mn2+ [extracellular space] ⇌ Mn2+ [cytosol] + 2 H+ [extracellular space]

183. nitrate transport in via proton symport
   H+ [extracellular space] + Nitrate [extracellular space] ⇌ H+ [cytosol] + Nitrate [cytosol]

184. Endotoxin Synthesis (lauroyl transferase), EC 2.3.1.-, 2.3.1.241
   kdo2-lipid iva + Dodecanoyl-ACP → ACP + Lauroyl-KDO2-lipid IV(A)  (cytosol)

185. Endotoxin Synthesis (myristoyl transferase), EC 2.3.1.-
   Myristoyl-ACP + Lauroyl-KDO2-lipid IV(A) → ACP + kdo2-lipid a  (cytosol)

186. heptosyltransferase I (LPS core synthesis), EC 2.4.-.-
   ADP-L-glycero-D-manno-heptose + kdo2-lipid a → ADP + heptosyl-kdo2-lipidA  (cytosol)

187. heptosyltransferase II (LPS core synthesis), EC 2.-.-.-
   ADP-L-glycero-D-manno-heptose + heptosyl-kdo2-lipidA ⇌ ADP + heptosyl-heptosyl-kdo2-lipidA  (cytosol)

188. LPS heptose kinase I (LPS core synthesis)
   ATP + heptosyl-heptosyl-kdo2-lipidA → H+ + ADP + phospho-heptosyl-heptosyl-kdo2-lipidA  (cytosol)

189. heptosyltransferase III (LPS core synthesis)
   ADP-L-glycero-D-manno-heptose + phospho-heptosyl-heptosyl-kdo2-lipidA ⇌ ADP + heptosyl-phospho-heptosyl-heptosyl-kdo2-lipidA  (cytosol)

190. LPS heptose kinase II (LPS core synthesis)
   ATP + heptosyl-phospho-heptosyl-heptosyl-kdo2-lipidA → H+ + ADP + phospho-heptosyl-phospho-heptosyl-heptosyl-kdo2-lipidA  (cytosol)

191. 3-deoxy-D-manno-octulosonic acid transferase III (LPS core biosynthesis)
   CMP-KDO + phospho-heptosyl-phospho-heptosyl-heptosyl-kdo2-lipidA → H+ + CMP + kdo-phospho-heptosyl-phospho-heptosyl-heptosyl-kdo2-lipidA  (cytosol)

192. rhamnosyltransferase I (LPS core biosynthesis)
   4 H+ + kdo-phospho-heptosyl-phospho-heptosyl-heptosyl-kdo2-lipidA + dTDP-rhamnose → dTDP + inner core oligosaccharide lipid A  (cytosol)

193. glucosyltransferase I (LPS core synthesis)
   UDP-glucose + inner core oligosaccharide lipid A → 4 H+ + UDP + glucosyl-inner core oligosaccharide lipid A  (cytosol)

194. galactosyltransferase I (LPS core synthesis)
   UDP-glucose + glucosyl-inner core oligosaccharide lipid A ⇌ UDP + galactosyl-glucosyl-inner core oligosaccharide lipid A  (cytosol)

195. glucosyltransferase II (LPS core synthesis)
   UDP-glucose + galactosyl-glucosyl-inner core oligosaccharide lipid A ⇌ UDP + glucosyl-galactosyl-glucosyl-inner core oligosaccharide lipid A  (cytosol)

196. glucosyltransferase III (LPS core synthesis)
   UDP-glucose + glucosyl-galactosyl-glucosyl-inner core oligosaccharide lipid A ⇌ UDP + glucosyl-glucosyl-galactosyl-glucosyl-inner core oligosaccharide lipid A  (cytosol)

197. heptosyltransferase IV (LPS core synthesis)
   ADP-L-glycero-D-manno-heptose + glucosyl-glucosyl-galactosyl-glucosyl-inner core oligosaccharide lipid A ⇌ ADP + core oligosaccharide lipid A  (cytosol)

198. NADH dehydrogenase (ubiquinone-8 & 3 protons) (periplasm), EC 7.1.1.2, 1.6.5.3
   5 H+ [cytosol] + NADH [cytosol] + Ubiquinone-8 [cytosol] ⇌ NAD [cytosol] + 4 H+ [extracellular space] + Ubiquinol-8 [cytosol]

199. Phosphatidylglycerol synthase (n-C18:0), EC 2.7.8.5
   Glycerol-3-phosphate + CDP-1,2-dioctadecanoylglycerol → CMP + Phosphatidylglycerophosphate dioctadecanoyl  (cytosol)

200. phosphatidylglycerol phosphate phosphatase (n-C18:0), EC 3.1.3.27
   H2O + Phosphatidylglycerophosphate dioctadecanoyl → Phosphate + H+ + Phosphatidylglycerol dioctadecanoyl  (cytosol)

201. stearoyl-cardiolipin synthase
   2 Phosphatidylglycerol dioctadecanoyl ⇌ Glycerol + Stearoylcardiolipin (B. subtilis)  (cytosol)

202. glycerol:NAD+ 2-oxidoreductase, EC 1.1.1.6
   NAD + Glycerol ⇌ H+ + NADH + Glycerone  (cytosol)

203. isoheptadecanoyl-cardiolipin synthase
   2 Diisoheptadecanoylphosphatidylglycerol ⇌ Glycerol + Isoheptadecanoylcardiolipin (B. subtilis)  (cytosol)

204. anteisoheptadecanoyl-cardiolipin synthase
   2 Dianteisoheptadecanoylphosphatidylglycerol ⇌ Glycerol + Anteisoheptadecanoylcardiolipin (B. subtilis)  (cytosol)

205. fatty-acyl-CoA synthase (n-C18:0CoA)
   3 H+ + 2 NADPH + Malonyl-CoA + Palmitoyl-CoA → H2O + CO2 + 2 NADP + CoA + strcoa  (cytosol)

206. acyl-CoA:sn-glycerol-3-phosphate 1-O-acyltransferase, EC 2.3.1.15
   Glycerol-3-phosphate + strcoa → CoA + 1-octadecanoyl-sn-glycerol 3-phosphate  (cytosol)

207. isoheptadecanoyl-glycerol-3-phosphate O-acyltransferase, EC 2.3.1.15
   Glycerol-3-phosphate + fa11coa → CoA + 1-isoheptadecanoyl-sn-glycerol 3-phosphate  (cytosol)

208. anteisoheptadecanoyl-glycerol-3-phosphate O-acyltransferase, EC 2.3.1.15
   Glycerol-3-phosphate + fa12coa → CoA + 1-anteisoheptadecanoyl-sn-glycerol 3-phosphate  (cytosol)

209. isoheptadecanoyl-CDPdiacylglycerol:sn-glycerol-3-phosphate 3-phosphatidyltransferase, EC 2.7.8.5
   Glycerol-3-phosphate + CDP-1,2-diisoheptadecanoylglycerol ⇌ CMP + Diisoheptadecanoylphosphatidylglycerophosphate  (cytosol)

210. isoheptadecanoyl-Phosphatidylglycerophosphate phosphohydrolase, EC 3.1.3.27
   H2O + Diisoheptadecanoylphosphatidylglycerophosphate → Phosphate + H+ + Diisoheptadecanoylphosphatidylglycerol  (cytosol)

211. anteisoheptadecanoyl-CDPdiacylglycerol:sn-glycerol-3-phosphate 3-phosphatidyltransferase, EC 2.7.8.5
   Glycerol-3-phosphate + CDP-1,2-dianteisoheptadecanoylglycerol ⇌ CMP + Dianteisoheptadecanoylphosphatidylglycerophosphate  (cytosol)

212. anteisoheptadecanoyl-Phosphatidylglycerophosphate phosphohydrolase, EC 3.1.3.27
   H2O + Dianteisoheptadecanoylphosphatidylglycerophosphate → Phosphate + H+ + Dianteisoheptadecanoylphosphatidylglycerol  (cytosol)

213. 2-(2-carboxy-4-methylthiazol-5-yl)ethyl phosphate isomerase, EC 5.3.99.10
   (2R,5Z)-4-methyl-5-[2-(phosphonatooxy)ethylidene]-2,5-dihydro-1,3-thiazole-2-carboxylate → 2-(2-Carboxy-4-methylthiazol-5-yl)ethyl phosphate  (cytosol)

214. ATP:[ThiS] adenylyltransferase, EC 2.7.7.73
   ATP + C-terminal Gly-Gly residue → PPi + Adenylated-ThiS-Proteins  (cytosol)

215. methylene tetrahydrofolate reductase (bifurcating)
   2 NAD + 2 Reducedferredoxin + 5-Methyltetrahydrofolate ⇌ 2 NADH + 5-10-Methylenetetrahydrofolate + 2 Oxidizedferredoxin  (cytosol)

216. ammonia monooxygenase, EC 1.14.99.39
   O2 + NH3 + Ubiquinol-8 → H2O + H+ + Ubiquinone-8 + Hydroxylamine  (cytosol)

217. hydroxylamine dehydrogenase, EC 1.7.2.6
   H2O [cytosol] + 4 Cytochrome c3+ [cytosol] + Hydroxylamine [cytosol] → Nitrite [cytosol] + 4 Cytochrome c2+ [cytosol] + 5 H+ [extracellular space]

218. Nitrite oxidoreductase
   H2O + Nitrite + 2 Cytochrome c3+ → 2 H+ + 2 Cytochrome c2+ + Nitrate  (cytosol)

219. Quinone reductase
   2 Cytochrome c2+ [cytosol] + 3 H+ [extracellular space] + Ubiquinone-8 [cytosol] → H+ [cytosol] + 2 Cytochrome c3+ [cytosol] + Ubiquinol-8 [cytosol]

220. Fructose transport via PEP:Pyr PTS (f6p generating) (periplasm)
   Phosphoenolpyruvate [cytosol] + D-Fructose [extracellular space] → Pyruvate [cytosol] + D-fructose-6-phosphate [cytosol]

221. AMP aminohydrolase, EC 3.5.4.17, 3.5.4.6
   H2O + H+ + AMP → NH3 + IMP  (cytosol)

222. D-fructose transport via PEP:Pyr PTS
   Phosphoenolpyruvate [cytosol] + D-Fructose [extracellular space] → Pyruvate [cytosol] + D-fructose-1-phosphate [cytosol]

223. (2S)-flavan-4-ol:NADP+ 4-oxidoreductase, EC 1.1.1.234
   H+ + NADPH + Naringenin ⇌ NADP + Apiforol  (cytosol)

224. deoxycholoyl-CoA hydrolase, EC 2.8.3.25, 3.1.2.26
   H2O + Deoxycholoyl-CoA → 2 H+ + CoA + Deoxycholate  (cytosol)

225. Deoxycholate transporter
   H+ [cytosol] + Deoxycholate [cytosol] ⇌ H+ [extracellular space] + Deoxycholate [extracellular space]
   Genes: NZ_CP032707_1_2355465_2356748 or NZ_CP032707_1_2492936_2496055 or NZ_CP032707_1_592984_595905

226. Myo-inositol transporter 1
   H+ [extracellular space] + L-Inositol [extracellular space] ⇌ H+ [cytosol] + L-Inositol [cytosol]

227. myo-Inositol Synthesis, EC 3.1.3.25
   H2O + D-glucose-6-phosphate → Phosphate + L-Inositol  (cytosol)

228. L-isoleucine transport in via sodium symport
   Na+ [extracellular space] + L-Isoleucine [extracellular space] ⇌ L-Isoleucine [cytosol] + Na+ [cytosol]

229. (R)-Prunasin beta-D-glucohydrolase, EC 3.2.1.118
   H2O + (R)-Prunasin → ALPHA-D-GLUCOSE + Mandelonitrile  (cytosol)

230. Malonyl-CoA:4-Coumaroyl-CoA malonyltransferase(cyclizing), EC 2.3.1.74, 2.3.1.120
   3 H+ + 3 Malonyl-CoA + 4-Coumaroyl-CoA → 3 CO2 + 4 CoA + Isosalipurpol  (cytosol)

231. Branched chain amino acid:H+ symporter (Leucine)
   H+ [extracellular space] + L-Leucine [extracellular space] ⇌ H+ [cytosol] + L-Leucine [cytosol]

232. L-tryptophan transport in via proton symport, EC 2.A.3.1.-
   H+ [extracellular space] + L-Tryptophan [extracellular space] ⇌ H+ [cytosol] + L-Tryptophan [cytosol]

233. TYRt6, EC 2.A.3.1.-
   H+ [extracellular space] + L-Tyrosine [extracellular space] ⇌ H+ [cytosol] + L-Tyrosine [cytosol]

234. D-ribose transport out via ABC system, EC 3.A.1.2.-
   H2O [cytosol] + ATP [cytosol] + D-Ribose [cytosol] → Phosphate [cytosol] + H+ [cytosol] + ADP [cytosol] + D-Ribose [extracellular space]

235. Agmatine iminohydrolase, EC 3.5.3.12
   H2O + Agmatine → NH3 + N-Carbamoylputrescine  (cytosol)

236. Transport of a-ketoglutarate, extracellular, EC 2.A.1.6.-
   2 H+ [extracellular space] + 2-Oxoglutarate [extracellular space] ⇌ 2 H+ [cytosol] + 2-Oxoglutarate [cytosol]

237. Riboflavin permease
   Riboflavin [extracellular space] ⇌ Riboflavin [cytosol]

238. ATP:5-hydroxymethyldeoxycytidylate phosphotransferase, EC 2.7.4.13, 2.7.4.12
   ADP + 2'-Deoxy-5-hydroxymethylcytidine-5'-diphosphate ⇌ H+ + ATP + 5-Hydroxymethyldeoxycytidylate  (cytosol)

239. Transport of cytidine, extracellular
   H+ [extracellular space] + Cytidine [extracellular space] ⇌ H+ [cytosol] + Cytidine [cytosol]

240. zinc transport via ABC system, EC 3.A.1.15.-, 7.2.2.s
   H2O [cytosol] + ATP [cytosol] + Zn2+ [extracellular space] → Phosphate [cytosol] + H+ [cytosol] + ADP [cytosol] + Zn2+ [cytosol]
   Genes: NZ_CP032707_1_2489373_2487094 or NZ_CP032707_1_2501226_2498998 or NZ_CP032707_1_554630_552828

241. Zn2+-exporting ATPase, EC 3.6.3.5, 7.2.2.j
   H2O [cytosol] + ATP [cytosol] + Zn2+ [cytosol] → Phosphate [cytosol] + H+ [cytosol] + ADP [cytosol] + Zn2+ [extracellular space]
   Genes: NZ_CP032707_1_2489373_2487094 or NZ_CP032707_1_2501226_2498998 or NZ_CP032707_1_554630_552828

242. zinc (Zn+2) transport out via proton antiport (periplasm)
   Zn2+ [cytosol] + 2 H+ [extracellular space] ⇌ 2 H+ [cytosol] + Zn2+ [extracellular space]
   Genes: NZ_CP032707_1_2492936_2496055 or NZ_CP032707_1_592984_595905

243. ATP phosphohydrolase (polar-amino-acid-importing), EC 3.6.3.21
   H2O [cytosol] + ATP [cytosol] + L-Lysine [extracellular space] → Phosphate [cytosol] + H+ [cytosol] + ADP [cytosol] + L-Lysine [cytosol]
   Genes: NZ_CP032707_1_2830976_2830026

244. L-lysine transport out via proton antiport reversible
   L-Lysine [cytosol] + H+ [extracellular space] → H+ [cytosol] + L-Lysine [extracellular space]
   Genes: NZ_CP032707_1_2355465_2356748

245. Lysine transporter
   L-Lysine [extracellular space] + H+ [extracellular space] ⇌ H+ [cytosol] + L-Lysine [cytosol]
   Genes: NZ_CP032707_1_2355465_2356748

246. ATP phosphohydrolase (polar-amino-acid-importing), EC 3.6.3.21, 3.A.1.3.-
   H2O [cytosol] + ATP [cytosol] + L-Arginine [extracellular space] → Phosphate [cytosol] + H+ [cytosol] + ADP [cytosol] + L-Arginine [cytosol]
   Genes: NZ_CP032707_1_2830976_2830026

247. Arginine symporter
   L-Arginine [extracellular space] + H+ [extracellular space] ⇌ H+ [cytosol] + L-Arginine [cytosol]
   Genes: NZ_CP032707_1_1584605_1585681 or NZ_CP032707_1_2355465_2356748

248. L-arginine transport out via proton antiport (cytoplasm to periplasm)
   L-Arginine [cytosol] + H+ [extracellular space] → H+ [cytosol] + L-Arginine [extracellular space]
   Genes: NZ_CP032707_1_1584605_1585681 or NZ_CP032707_1_2355465_2356748

249. ATP phosphohydrolase (polar-amino-acid-importing), EC 3.6.3.21
   H2O [cytosol] + ATP [cytosol] + L-Histidine [extracellular space] → Phosphate [cytosol] + H+ [cytosol] + ADP [cytosol] + L-Histidine [cytosol]
   Genes: NZ_CP032707_1_2830976_2830026

250. HISt2
   L-Histidine [extracellular space] + H+ [extracellular space] ⇌ H+ [cytosol] + L-Histidine [cytosol]
   Genes: NZ_CP032707_1_2355465_2356748

251. L-histidine transport in via proton antiport (vacuolar)
   L-Histidine [cytosol] + H+ [extracellular space] → H+ [cytosol] + L-Histidine [extracellular space]
   Genes: NZ_CP032707_1_2355465_2356748

252. Cobalt-ABC transport
   H2O [cytosol] + ATP [cytosol] + Co2+ [extracellular space] → Phosphate [cytosol] + H+ [cytosol] + ADP [cytosol] + Co2+ [cytosol]
   Genes: NZ_CP032707_1_2489373_2487094 or NZ_CP032707_1_2501226_2498998 or NZ_CP032707_1_2753932_2752175

253. Cobalt (Co+2) ABC transporter (periplasm)
   H2O [cytosol] + ATP [cytosol] + Co2+ [cytosol] → Phosphate [cytosol] + H+ [cytosol] + ADP [cytosol] + Co2+ [extracellular space]
   Genes: NZ_CP032707_1_2489373_2487094 or NZ_CP032707_1_2501226_2498998 or NZ_CP032707_1_2753932_2752175

254. cobalt (Co+2) transport out via proton antiport (periplasm)
   Co2+ [cytosol] + 2 H+ [extracellular space] ⇌ 2 H+ [cytosol] + Co2+ [extracellular space]
   Genes: NZ_CP032707_1_2492930_2496028 or NZ_CP032707_1_592984_595905

255. nickel transport via ABC system, EC 3.6.3.24, 7.2.2.i
   H2O [cytosol] + ATP [cytosol] + Ni2+ [extracellular space] → Phosphate [cytosol] + H+ [cytosol] + ADP [cytosol] + Ni2+ [cytosol]
   Genes: NZ_CP032707_1_1487980_1485338 or NZ_CP032707_1_2501226_2498998 or NZ_CP032707_1_2753932_2752175

256. Nickle (Ni+2) ABC transporter (periplasm)
   H2O [cytosol] + ATP [cytosol] + Ni2+ [cytosol] → Phosphate [cytosol] + H+ [cytosol] + ADP [cytosol] + Ni2+ [extracellular space]
   Genes: NZ_CP032707_1_1487980_1485338 or NZ_CP032707_1_2501226_2498998 or NZ_CP032707_1_2753932_2752175

257. nickle (Ni+2) transport out via proton antiport (periplasm)
   Ni2+ [cytosol] + 2 H+ [extracellular space] ⇌ 2 H+ [cytosol] + Ni2+ [extracellular space]
   Genes: NZ_CP032707_1_2492930_2496028 or NZ_CP032707_1_2517931_2516528 or NZ_CP032707_1_592984_595905

258. L-arabinose transport via proton symport
   H+ [extracellular space] + L-Arabinose [extracellular space] ⇌ H+ [cytosol] + L-Arabinose [cytosol]
   Genes: NZ_CP032707_1_2355465_2356748

259. L-arabinose transport via proton antiport (periplasm)
   L-Arabinose [cytosol] + H+ [extracellular space] → H+ [cytosol] + L-Arabinose [extracellular space]
   Genes: NZ_CP032707_1_2355465_2356748

260. calcium efflux  via ABC system, EC 3.6.3.-, 3.6.3.8, 7.2.2.h
   H2O [cytosol] + ATP [cytosol] + Ca2+ [cytosol] → Phosphate [cytosol] + H+ [cytosol] + ADP [cytosol] + Ca2+ [extracellular space]
   Genes: NZ_CP032707_1_1487806_1485332 or NZ_CP032707_1_2501226_2498998 or NZ_CP032707_1_2790077_2788107 or NZ_CP032707_1_321799_319793

261. calcium transport via ABC system, EC 3.6.3.-
   H2O [cytosol] + ATP [cytosol] + Ca2+ [extracellular space] → Phosphate [cytosol] + H+ [cytosol] + ADP [cytosol] + Ca2+ [cytosol]
   Genes: NZ_CP032707_1_1487806_1485332 or NZ_CP032707_1_2501226_2498998 or NZ_CP032707_1_2790077_2788107 or NZ_CP032707_1_321799_319793

262. Cadmium-translocating P-type ATPase, EC 3.6.3.3, 3.6.3.46, 3.A.3.-.-
   H2O [cytosol] + ATP [cytosol] + Cd2+ [cytosol] → Phosphate [cytosol] + H+ [cytosol] + ADP [cytosol] + Cd2+ [extracellular space]
   Genes: NZ_CP032707_1_2489373_2487094 or NZ_CP032707_1_2501430_2499004

263. cadmium (Cd+2) transport out via proton antiport (periplasm)
   H+ [extracellular space] + Cd2+ [cytosol] ⇌ H+ [cytosol] + Cd2+ [extracellular space]
   Genes: NZ_CP032707_1_2492930_2496028 or NZ_CP032707_1_592984_595905

264. cadmium transport in via ABC system
   H2O [cytosol] + ATP [cytosol] + Cd2+ [extracellular space] → Phosphate [cytosol] + H+ [cytosol] + ADP [cytosol] + Cd2+ [cytosol]
   Genes: NZ_CP032707_1_2489373_2487094 or NZ_CP032707_1_2501430_2499004

265. chromate transport out via proton antiport, EC 2.A.51.-.-
   H+ [extracellular space] + chromate [cytosol] → H+ [cytosol] + chromate [extracellular space]
   Genes: NZ_CP032707_1_61074_62192

266. chromate transport in/out via proton symport
   H+ [extracellular space] + chromate [extracellular space] ⇌ H+ [cytosol] + chromate [cytosol]
   Genes: NZ_CP032707_1_61074_62192

267. Copper-transporting ATPase, EC 3.6.3.-, 3.6.3.4, 3.A.3.-.-
   H2O [cytosol] + ATP [cytosol] + Cu2+ [cytosol] → Phosphate [cytosol] + H+ [cytosol] + ADP [cytosol] + Cu2+ [extracellular space]
   Genes: NZ_CP032707_1_1718529_1720898 or NZ_CP032707_1_2489064_2487079 or NZ_CP032707_1_2501451_2499004

268. copper transport out via proton antiport
   H+ [extracellular space] + Cu2+ [cytosol] ⇌ H+ [cytosol] + Cu2+ [extracellular space]
   Genes: NZ_CP032707_1_2492936_2496055 or NZ_CP032707_1_592984_595905

269. Copper transport via ABC system
   H2O [cytosol] + ATP [cytosol] + Cu2+ [extracellular space] → Phosphate [cytosol] + H+ [cytosol] + ADP [cytosol] + Cu2+ [cytosol]
   Genes: NZ_CP032707_1_1718529_1720898 or NZ_CP032707_1_2489064_2487079 or NZ_CP032707_1_2501451_2499004

270. formate transport in via proton symport
   H+ [extracellular space] + Formate [extracellular space] ⇌ H+ [cytosol] + Formate [cytosol]
   Genes: NZ_CP032707_1_2892236_2890179

271. formate transport out via proton antiport
   Formate [cytosol] + H+ [extracellular space] → H+ [cytosol] + Formate [extracellular space]
   Genes: NZ_CP032707_1_2892236_2890179

272. oxalate formate antiporter
   Formate [cytosol] + H+ [extracellular space] + Oxalate [extracellular space] ⇌ H+ [cytosol] + Oxalate [cytosol] + Formate [extracellular space]
   Genes: NZ_CP032707_1_2892236_2890179

273. Transport of succinate, extracellular, EC 2.A.56.-.-
   2 H+ [extracellular space] + Succinate [extracellular space] ⇌ 2 H+ [cytosol] + Succinate [cytosol]
   Genes: NZ_CP032707_1_763846_762740

274. succinate transport out via proton antiport (periplasm)
   Succinate [cytosol] + H+ [extracellular space] → H+ [cytosol] + Succinate [extracellular space]
   Genes: NZ_CP032707_1_763846_762740

275. Succinate transport via ABC system
   H2O [cytosol] + ATP [cytosol] + Succinate [extracellular space] → Phosphate [cytosol] + H+ [cytosol] + ADP [cytosol] + Succinate [cytosol]
   Genes: NZ_CP032707_1_1048737_1050530